adenosylcobinamideGDP salvage from cobinamide II in an organism or community that the file does not name
Subsystem of UTI89 (PaulineGHG/aucomana), a genome-scale metabolic model of an organism or community that the file does not name. It holds 4 reactions and 3 genes.

1. Adenosyl cobinamide phosphate guanyltransferase (COBINPGUANYLYLTRANS-RXN)
   H+ + adenosyl-cobinamide phosphate + GTP → adenosylcobinamide-GDP + diphosphate  (cytosol)
   Genes: UTI89_C2231

2. RXN-19338
   a [reduced flavoprotein] + 2 [corrinoid adenosyltranferase]-cob(II)inamide → an [oxidized flavoprotein] + 2 H+ + 2 [corrinoid adenosyltranferase]-cob(I)inamide  (cytosol)

3. ethanolamine utilization cobalamin adenosyltransferase (RXN-19343)
   2 ATP + 2 [corrinoid adenosyltranferase]-cob(I)inamide → 2 adenosylcobinamide + 2 triphosphate + 2 a  (cytosol)
   Genes: (UTI89_C1538) or (UTI89_C2783)

4. ethanolamine utilization cobalamin adenosyltransferase (RXN-19342)
   a + cob(II)inamide → [corrinoid adenosyltranferase]-cob(II)inamide  (cytosol)
   Genes: (UTI89_C1538) or (UTI89_C2783)